One subsystem of BiGGr 2605619_8, a genome-scale metabolic model of Escherichia coli O16:H48 (genome 2605619.8): 49 reactions and 91 genes.
The model file names no subsystems; reactions are grouped by the subsystem or pathway that their identifiers have in BiGG, VMH, KEGG or MetaCyc, so a group may be only a fragment of its pathway.

1. glycerol-3-phosphate dehydrogenase (ubiquinone-8)
   sn-glycerol 3-phosphate(2-) + ubiquinone-8 => glycerone phosphate(2-) + ubiquinol-8  (cytosol)
   Genes: (IJAIGKOA_01465 and IJAIGKOA_01466 and IJAIGKOA_01467) or IJAIGKOA_00289

2. gamma-butyrobetainyl-CoA: carnitine CoA transferase, EC 2.8.3.21
   gamma-butyrobetainyl-CoA(3-) + (R)-carnitine <=> (R)-carnitinyl-CoA(3-) + 4-(trimethylammonio)butanoate  (cytosol)
   Genes: IJAIGKOA_03719

3. crotonobetainyl-CoA: carnitine CoA transferase, EC 2.8.3.21
   (R)-carnitine + (E)-4-(trimethylammonio)but-2-enoyl-CoA(3-) <=> (R)-carnitinyl-CoA(3-) + (E)-4-(trimethylammonio)but-2-enoate  (cytosol)
   Genes: IJAIGKOA_03719

4. Carnityl-CoA dehydratse, EC 4.2.1.149
   (R)-carnitinyl-CoA(3-) <=> (E)-4-(trimethylammonio)but-2-enoyl-CoA(3-) + H2O  (cytosol)
   Genes: IJAIGKOA_03721

5. carnitine-CoA racemase, EC 5.1.1
   (R)-carnitinyl-CoA(3-) <=> (S)-carnitinyl-CoA(3-)  (cytosol)
   Genes: IJAIGKOA_03721

6. Crotonobetaine-CoA Ligase
   ATP(4-) + coenzyme A(4-) + (E)-4-(trimethylammonio)but-2-enoate => ADP(3-) + (E)-4-(trimethylammonio)but-2-enoyl-CoA(3-) + phosphate  (cytosol)
   Genes: IJAIGKOA_03720

7. ATP synthase (four protons for one ATP) (periplasm), EC 3.6.3.14
   ADP(3-) [cytosol] + 4 hydron [periplasm] + phosphate [cytosol] <=> ATP(4-) [cytosol] + H2O [cytosol] + 3 hydron [cytosol]
   Genes: (IJAIGKOA_04432 and IJAIGKOA_04440 and IJAIGKOA_04438 and IJAIGKOA_04436 and IJAIGKOA_04437 and IJAIGKOA_04439 and IJAIGKOA_04433 and IJAIGKOA_04435 and IJAIGKOA_04434) or (IJAIGKOA_04440 and IJAIGKOA_04438 and IJAIGKOA_04436 and IJAIGKOA_04437 and IJAIGKOA_04439 and IJAIGKOA_04433 and IJAIGKOA_04435 and IJAIGKOA_04434)

8. polyphosphate kinase
   ATP(4-) + diphosphate(3-) => ADP(3-) + triphosphate(4-)  (cytosol)
   Genes: IJAIGKOA_01207

9. polyphosphate kinase
   ATP(4-) + phosphate => ADP(3-) + diphosphate(3-)  (cytosol)
   Genes: IJAIGKOA_01207

10. D-Carnitine-CoA Ligase
   ATP(4-) + coenzyme A(4-) + (S)-carnitine => ADP(3-) + (S)-carnitinyl-CoA(3-) + phosphate  (cytosol)
   Genes: IJAIGKOA_03720

11. Carnitine-CoA Ligase
   ATP(4-) + coenzyme A(4-) + (R)-carnitine => ADP(3-) + (R)-carnitinyl-CoA(3-) + phosphate  (cytosol)
   Genes: IJAIGKOA_03718

12. NADH dehydrogenase (demethylmenaquinone-8 & 0 protons)
   2-demethylmenaquinone-8 + hydron + NADH(2-) => 2-demethylmenaquinol-8 + NAD(1-)  (cytosol)
   Genes: IJAIGKOA_02614 or IJAIGKOA_02716 or IJAIGKOA_03711 or IJAIGKOA_04458

13. Trimethylamine N-oxide reductase (demethylmenaquinol 8)
   2-demethylmenaquinol-8 + hydron + trimethylamine N-oxide => 2-demethylmenaquinone-8 + H2O + trimethylammonium  (cytosol)
   Genes: IJAIGKOA_02826 and IJAIGKOA_02825 and IJAIGKOA_02827

14. glycerol-3-phosphate dehydrogenase (demethylmenaquinone-8), EC 1.1.99.5
   2-demethylmenaquinone-8 + sn-glycerol 3-phosphate(2-) => 2-demethylmenaquinol-8 + glycerone phosphate(2-)  (cytosol)
   Genes: IJAIGKOA_01465 and IJAIGKOA_01466 and IJAIGKOA_01467

15. Dimethyl sulfoxide reductase (Demethylmenaquinol 8)
   2-demethylmenaquinol-8 + dimethyl sulfoxide => 2-demethylmenaquinone-8 + dimethyl sulfide + H2O  (cytosol)
   Genes: IJAIGKOA_02826 and IJAIGKOA_02825 and IJAIGKOA_02827

16. NADPH Quinone Reductase (2-Demethylmenaquinone-8)
   2-demethylmenaquinone-8 + hydron + NADPH(4-) => 2-demethylmenaquinol-8 + NADP(3-)  (cytosol)
   Genes: IJAIGKOA_00689

17. Trimethylamine N-oxide reductase (demethylmenaquinol 8) (periplasm)
   2-demethylmenaquinol-8 [cytosol] + hydron [periplasm] + trimethylamine N-oxide [periplasm] => 2-demethylmenaquinone-8 [cytosol] + H2O [periplasm] + trimethylammonium [periplasm]
   Genes: (IJAIGKOA_02723 and IJAIGKOA_02724) or (IJAIGKOA_01835 and IJAIGKOA_01834)

18. Hydrogenase (Demethylmenaquinone-8: 2 protons) (periplasm), EC 1.18.99.1
   2-demethylmenaquinone-8 [cytosol] + dihydrogen [cytosol] + 2 hydron [cytosol] => 2-demethylmenaquinol-8 [cytosol] + 2 hydron [periplasm]
   Genes: (IJAIGKOA_02748 and IJAIGKOA_02747 and IJAIGKOA_02749) or (IJAIGKOA_00720 and IJAIGKOA_00717 and IJAIGKOA_00718 and IJAIGKOA_00719)

19. Dimethyl sulfoxide reductase (Demethylmenaquinol 8) (periplasm)
   2-demethylmenaquinol-8 [cytosol] + dimethyl sulfoxide [periplasm] => 2-demethylmenaquinone-8 [cytosol] + dimethyl sulfide [periplasm] + H2O [periplasm]
   Genes: IJAIGKOA_01835 and IJAIGKOA_01834

20. NADH dehydrogenase (demethylmenaquinone-8 & 3 protons) (periplasm), EC 1.6.5.3
   2-demethylmenaquinone-8 [cytosol] + 4 hydron [cytosol] + NADH(2-) [cytosol] => 2-demethylmenaquinol-8 [cytosol] + 3 hydron [periplasm] + NAD(1-) [cytosol]
   Genes: IJAIGKOA_01427 and IJAIGKOA_01429 and IJAIGKOA_01422 and IJAIGKOA_01424 and IJAIGKOA_01428 and IJAIGKOA_01418 and IJAIGKOA_01430 and IJAIGKOA_01419 and IJAIGKOA_01423 and IJAIGKOA_01425 and IJAIGKOA_01420 and IJAIGKOA_01426 and IJAIGKOA_01421

21. NAD(P) transhydrogenase (periplasm), EC 1.6.1.1
   2 hydron [periplasm] + NADH(2-) [cytosol] + NADP(3-) [cytosol] => 2 hydron [cytosol] + NAD(1-) [cytosol] + NADPH(4-) [cytosol]
   Genes: IJAIGKOA_02112 and IJAIGKOA_02111

22. NADH dehydrogenase (menaquinone-8 & 0 protons)
   hydron + menaquinone-8 + NADH(2-) => menaquinol-8 + NAD(1-)  (cytosol)
   Genes: IJAIGKOA_02614 or IJAIGKOA_04458 or IJAIGKOA_03711 or IJAIGKOA_02716

23. Dimethyl sulfoxide reductase (Menaquinol 8)
   dimethyl sulfoxide + menaquinol-8 => dimethyl sulfide + H2O + menaquinone-8  (cytosol)
   Genes: (IJAIGKOA_02125 and IJAIGKOA_02124 and IJAIGKOA_02126 and IJAIGKOA_02127) or (IJAIGKOA_02826 and IJAIGKOA_02825 and IJAIGKOA_02827)

24. glycerol-3-phosphate dehydrogenase (menaquinone-8)
   sn-glycerol 3-phosphate(2-) + menaquinone-8 => glycerone phosphate(2-) + menaquinol-8  (cytosol)
   Genes: IJAIGKOA_01465 and IJAIGKOA_01466 and IJAIGKOA_01467

25. Trimethylamine N-oxide reductase (menaquinol 8)
   hydron + menaquinol-8 + trimethylamine N-oxide => H2O + menaquinone-8 + trimethylammonium  (cytosol)
   Genes: (IJAIGKOA_02826 and IJAIGKOA_02825 and IJAIGKOA_02827) or (IJAIGKOA_02125 and IJAIGKOA_02124 and IJAIGKOA_02126 and IJAIGKOA_02127)

26. Hydrogenase (menaquinone8: 2 protons) (periplasm)
   dihydrogen [cytosol] + 2 hydron [cytosol] + menaquinone-8 [cytosol] => 2 hydron [periplasm] + menaquinol-8 [cytosol]
   Genes: (IJAIGKOA_02748 and IJAIGKOA_02747 and IJAIGKOA_02749) or (IJAIGKOA_00720 and IJAIGKOA_00717 and IJAIGKOA_00718 and IJAIGKOA_00719)

27. Trimethylamine N-oxide reductase (menaquinol 8) (periplasm)
   hydron [periplasm] + menaquinol-8 [cytosol] + trimethylamine N-oxide [periplasm] => H2O [periplasm] + menaquinone-8 [cytosol] + trimethylammonium [periplasm]
   Genes: (IJAIGKOA_02723 and IJAIGKOA_02724) or (IJAIGKOA_01835 and IJAIGKOA_01834)

28. L-Lactate dehydrogenase (menaquinone), EC 1.1.2.3
   (S)-lactate + menaquinone-8 => menaquinol-8 + pyruvate  (cytosol)
   Genes: IJAIGKOA_00101

29. Dimethyl sulfoxide reductase (Menaquinol 8) (periplasm)
   dimethyl sulfoxide [periplasm] + menaquinol-8 [cytosol] => dimethyl sulfide [periplasm] + H2O [periplasm] + menaquinone-8 [cytosol]
   Genes: IJAIGKOA_01835 and IJAIGKOA_01834

30. NADPH Quinone Reductase (Menaquinone-8)
   hydron + menaquinone-8 + NADPH(4-) => menaquinol-8 + NADP(3-)  (cytosol)
   Genes: IJAIGKOA_00689

31. cytochrome oxidase bd (menaquinol-8: 2 protons) (periplasm)
   2 hydron [cytosol] + menaquinol-8 [cytosol] + 0.5 dioxygen [cytosol] => H2O [cytosol] + 2 hydron [periplasm] + menaquinone-8 [cytosol]
   Genes: IJAIGKOA_02743 and IJAIGKOA_02742

32. NADH dehydrogenase (menaquinone-8 & 3 protons) (periplasm), EC 1.6.5.3
   4 hydron [cytosol] + menaquinone-8 [cytosol] + NADH(2-) [cytosol] => 3 hydron [periplasm] + menaquinol-8 [cytosol] + NAD(1-) [cytosol]
   Genes: IJAIGKOA_01427 and IJAIGKOA_01429 and IJAIGKOA_01422 and IJAIGKOA_01424 and IJAIGKOA_01428 and IJAIGKOA_01418 and IJAIGKOA_01430 and IJAIGKOA_01419 and IJAIGKOA_01423 and IJAIGKOA_01425 and IJAIGKOA_01420 and IJAIGKOA_01426 and IJAIGKOA_01421

33. quinol monooxygenase (menaquinol 8)
   menaquinol-8 + 2 dioxygen => 2 hydron + menaquinone-8 + 2 superoxide  (cytosol)
   Genes: IJAIGKOA_00688

34. nitrite Reductase (NADH), EC 1.7.1.15, 1.7.1.4
   5 hydron + 3 NADH(2-) + nitrite => 2 H2O + 3 NAD(1-) + ammonium  (cytosol)
   Genes: IJAIGKOA_00347 and IJAIGKOA_00348

35. NAD transhydrogenase, EC 1.6.1.1, 1.6.1.2, 1.6.1.3
   NAD(1-) + NADPH(4-) => NADH(2-) + NADP(3-)  (cytosol)
   Genes: IJAIGKOA_04211

36. NADH dehydrogenase (ubiquinone-8 )
   hydron + NADH(2-) + ubiquinone-8 => NAD(1-) + ubiquinol-8  (cytosol)
   Genes: IJAIGKOA_02614 or IJAIGKOA_03711 or IJAIGKOA_04458 or IJAIGKOA_02716

37. NADH dehydrogenase (ubiquinone-8 & 3 protons) (periplasm), EC 1.6.5.3
   4 hydron [cytosol] + NADH(2-) [cytosol] + ubiquinone-8 [cytosol] => 3 hydron [periplasm] + NAD(1-) [cytosol] + ubiquinol-8 [cytosol]
   Genes: IJAIGKOA_00832

38. cytochrome oxidase bd (ubiquinol-8: 2 protons) (periplasm)
   2 hydron [cytosol] + 0.5 dioxygen [cytosol] + ubiquinol-8 [cytosol] => H2O [cytosol] + 2 hydron [periplasm] + ubiquinone-8 [cytosol]
   Genes: (IJAIGKOA_02743 and IJAIGKOA_02742) or (IJAIGKOA_03050 and IJAIGKOA_03051 and IJAIGKOA_03049)

39. NADPH Quinone Reductase (Ubiquinone-8)
   hydron + NADPH(4-) + ubiquinone-8 => NADP(3-) + ubiquinol-8  (cytosol)
   Genes: IJAIGKOA_00689

40. hydrogenase (ubiquinone-8: 2 protons) (periplasm)
   dihydrogen [cytosol] + 2 hydron [cytosol] + ubiquinone-8 [cytosol] => 2 hydron [periplasm] + ubiquinol-8 [cytosol]
   Genes: (IJAIGKOA_02748 and IJAIGKOA_02747 and IJAIGKOA_02749) or (IJAIGKOA_00720 and IJAIGKOA_00717 and IJAIGKOA_00718 and IJAIGKOA_00719) or (IJAIGKOA_00991 and IJAIGKOA_00990 and IJAIGKOA_00989 and IJAIGKOA_00993 and IJAIGKOA_00992 and IJAIGKOA_00994)

41. cytochrome oxidase bo3 (ubiquinol-8: 4 protons) (periplasm)
   4 hydron [cytosol] + 0.5 dioxygen [cytosol] + ubiquinol-8 [cytosol] => H2O [cytosol] + 4 hydron [periplasm] + ubiquinone-8 [cytosol]
   Genes: IJAIGKOA_03355 and IJAIGKOA_03356 and IJAIGKOA_03358 and IJAIGKOA_03357

42. formate dehydrogenase (quinone-8) (periplasm)
   formate [periplasm] + 2 hydron [cytosol] + ubiquinone-8 [cytosol] => CO2 [periplasm] + hydron [periplasm] + ubiquinol-8 [cytosol]
   Genes: (IJAIGKOA_04280 and IJAIGKOA_04278 and IJAIGKOA_04281) or (IJAIGKOA_02243 and IJAIGKOA_02240 and IJAIGKOA_02241)

43. Formate Dehydrogenase (menaquinone-8) (periplasm)
   formate [periplasm] + 2 hydron [cytosol] + menaquinone-8 [cytosol] => CO2 [periplasm] + hydron [periplasm] + menaquinol-8 [cytosol]
   Genes: (IJAIGKOA_02243 and IJAIGKOA_02240 and IJAIGKOA_02241) or (IJAIGKOA_04280 and IJAIGKOA_04278 and IJAIGKOA_04281)

44. pyruvate oxidase
   H2O + pyruvate + ubiquinone-8 => acetate + CO2 + ubiquinol-8  (cytosol)
   Genes: IJAIGKOA_02850

45. Glucose dehydrogenase (ubiquinone-8 as acceptor) (periplasm)
   D-glucopyranose [periplasm] + H2O [periplasm] + ubiquinone-8 [cytosol] => D-gluconate [periplasm] + hydron [periplasm] + ubiquinol-8 [cytosol]
   Genes: IJAIGKOA_03636 or IJAIGKOA_02884

46. L-Lactate dehydrogenase (ubiquinone), EC 1.1.2.3
   (S)-lactate + ubiquinone-8 => pyruvate + ubiquinol-8  (cytosol)
   Genes: IJAIGKOA_00101

47. D-lactate dehydrogenase
   (R)-lactate + ubiquinone-8 => pyruvate + ubiquinol-8  (cytosol)
   Genes: IJAIGKOA_01575

48. quinol monooxygenase (Ubiquinol-8)
   2 dioxygen + ubiquinol-8 => 2 hydron + 2 superoxide + ubiquinone-8  (cytosol)
   Genes: IJAIGKOA_00688

49. succinate dehydrogenase (irreversible)
   ubiquinone-8 + succinate(2-) => fumarate(2-) + ubiquinol-8  (cytosol)
   Genes: IJAIGKOA_03062 and IJAIGKOA_03061 and IJAIGKOA_03060 and IJAIGKOA_03059

Subsystem: Oxidative Phosphorylation